One subsystem of Lahtvee2016 - Automatically generated model for S. cerevisiae - etoh40_2 (BioModels MODEL1511100004), a genome-scale metabolic model of Saccharomyces cerevisiae: 5 reactions.

- S-adenosyl-L-methionine + homocysteine => S-adenosyl-L-homocysteine + L-methionine in the cytosol. Homocysteine S-methyltransferase 1 (EC 2.1.1.10), no gene assigned.
- oxaloacetate + L-glutamate <=> L-aspartate + 2-oxoglutarate in the mitochondria. Aspartate aminotransferase, mitochondrial (EC 2.6.1.1), no gene assigned.
- coenzyme A + O-acetylcarnitine => acetyl-CoA + carnitinium in the mitochondria. Putative mitochondrial carnitine O-acetyltransferase (EC 2.3.1.7), no gene assigned.
- oxaloacetate + L-glutamate <=> L-aspartate + 2-oxoglutarate in the cytosol. Aspartate aminotransferase, cytoplasmic (EC 2.6.1.1), no gene assigned.
- ATP + L-aspartate + L-glutamine + H2O => AMP + L-asparagine + L-glutamate + diphosphate in the cytosol. Asparagine synthetase [glutamine-hydrolyzing] 1 (EC 6.3.5.4), no gene assigned.

Subsystem: Alanine and aspartate metabolism